PlantCoreMetabolism v1.3.0 (NAMlab/PlantEd): sulfateactivationforsulfonation
Organism: an organism or community that the file does not name
3 reactions.

1. SULFATE-ADENYLYLTRANS-RXN:Sulfate adenylyltransferase, EC 2.7.7.4
   0.45 H+ + SULFATE + ATP -> APS + PPI  (plastid)

2. SULFATE-ADENYLYLTRANS-RXN:Sulfate adenylyltransferase, EC 2.7.7.4
   SULFATE + 0.45 H+ + ATP -> APS + PPI  (plastid)

3. SULFATE-ADENYLYLTRANS-RXN:Sulfate adenylyltransferase, EC 2.7.7.4
   SULFATE + 0.45 H+ + ATP -> APS + PPI  (plastid)